One subsystem of 264.27 (emmamglass/PATHGENN), a genome-scale metabolic model of Francisella tularensis subsp. novicida: 65 reactions and 52 genes.
The model file names no subsystems; reactions are grouped by the subsystem or pathway that their identifiers have in BiGG, VMH, KEGG or MetaCyc, so a group may be only a fragment of its pathway.
The model names genes by KEGG entries, such as wpi:WP0020. These are probably homologs, not this organism's own genes.

- GDP + trdrd ⇌ dGDP + H2O + trdox in the cytosol. 2'-Deoxyguanosine 5'-diphosphate:oxidized-thioredoxin (EC 1.17.4.1), encoded by wpi:WP0020 or ftn:FTN_0981.
- ATP + dGDP ⇌ ADP + dGTP in the cytosol. Dgdp Phosphotransferase (EC 2.7.4.6), encoded by ftl:FTL_1310.
- dGTP + H2O → dGMP + PPi + 2 H+ in the cytosol. 2'-Deoxyguanosine 5'-triphosphate diphosphohydrolase (EC 3.6.1.-, 3.6.1.19), encoded by pbq:C3V37_07720 or cst:CLOST_0588 or ftd:AS84_1032.
- ATP + H+ + dGMP ⇌ ADP + dGDP in the cytosol. Dgmp Phosphotransferase (EC 2.7.4.12, 2.7.4.8), encoded by ftn:FTN_0691.
- Phosphoenolpyruvate + H+ + dGDP ⇌ Pyruvate + dGTP in the cytosol. dATP:pyruvate O2-phosphotransferase (EC 2.7.1.40), encoded by ftn:FTN_1330.
- GDP + Phosphoenolpyruvate + H+ ⇌ Pyruvate + GTP in the cytosol. GTP:pyruvate 2-O-phosphotransferase (EC 2.7.1.40), encoded by ftn:FTN_1330.
- Phosphoenolpyruvate + H+ + dADP ⇌ Pyruvate + dATP in the cytosol. dATP:pyruvate 2-O-phosphotransferase (EC 2.7.1.40), encoded by ftn:FTN_1330.
- ATP + dADP ⇌ ADP + dATP in the cytosol. Dadp Phosphotransferase (EC 2.7.4.6), encoded by ftl:FTL_1310.
- H2O + dGTP ⇌ Deoxyguanosine + Triphosphate + H+ in the cytosol. dGTP triphosphohydrolase (EC 3.1.5.1), encoded by ftn:FTN_0632.
- ADP + trdrd ⇌ dADP + H2O + trdox in the cytosol. 2'-Deoxyadenosine 5'-diphosphate:oxidized-thioredoxin (EC 1.17.4.1), encoded by wpi:WP0020 or ftn:FTN_0981.
- dAMP + ATP + H+ ⇌ ADP + dADP in the cytosol. Atp:Damp Phosphotransferase (EC 2.7.4.11, 2.7.4.3), encoded by ftu:FTT_1161 or hbu:Hbut_1324.
- H2O + GTP → PPi + 2 H+ + GMP in the cytosol. GTP diphosphohydrolase (diphosphate-forming) (EC 3.6.1.19, 3.6.1.8), encoded by pbq:C3V37_07720 or cst:CLOST_0588 or ftd:AS84_1032.
- ATP + H+ + GMP ⇌ ADP + GDP in the cytosol. Guanylate Kinase (EC 2.7.4.8), encoded by ftn:FTN_0691.
- H2O + ATP → ADP + Phosphate + H+ in the cytosol. 3.6.4.9-RXN (EC 3.6.1.15, 3.6.1.3, 3.6.1.5), encoded by cthd:CDO33_11130 or aaxa:NCTC10138_00241 or ges:VT84_08615 or cfm:BJL90_02685.
- APS + PPi → ATP + Sulfate in the cytosol. Sulfate Adenylyltransferase (EC 2.7.7.4), encoded by hna:Hneap_1498 or brk:CWS35_01960 or arn:CGK93_17580 or pmob:HG718_01310 or ftn:FTN_0928 or bja:bll1475 or gbm:Gbem_1629 or foo:CGC45_04855.
- ATP + APS ⇌ ADP + 3-phosphoadenylylsulfate + H+ in the cytosol. Adenylylsulfate Kinase (EC 2.7.1.25), encoded by brk:CWS35_01960 or pmob:HG718_01310 or ftn:FTN_0926 or bja:bll1475.
- Guanine + PRPP → PPi + H+ + GMP in the cytosol. Diphosphate 5-Phospho-Alpha-D-Ribosyltransferase (EC 2.4.2.22, 2.4.2.7, 2.4.2.8), encoded by syf:Synpcc7942_2454 or ftu:FTT_0078 or ftu:FTT_0205.
- 5-Amino-4-imidazolecarboxyamide + PRPP → AICAR + PPi + H+ in the cytosol. 1-(5'-Phosphoribosyl)-5-Amino-4-Imidazolecarboxamide:Pyrophosphate Phosphoribosyltransferase (EC 2.4.2.7), encoded by syf:Synpcc7942_2454 or ftu:FTT_0078.
- SAICAR ⇌ AICAR + Fumarate in the cytosol. 6-N-(1,2-Dicarboxyethyl)Amp Amp-Lyase (EC 4.3.2.2), encoded by ftu:FTT_0015.
- Adenylosuccinate ⇌ AMP + Fumarate in the cytosol. 6-N-(1,2-dicarboxyethyl)AMP AMP-lyase (EC 4.3.2.2), encoded by ftu:FTT_0015.
- 10-Formyltetrahydrofolate + AICAR ⇌ FAICAR + Tetrahydrofolate in the cytosol. 10-Formyltetrahydrofolate:5'-phosphoribosyl-5-amino-4- (EC 2.1.2.3), encoded by ftu:FTT_0203c.
- 10-Formyltetrahydrofolate + GAR ⇌ H+ + Tetrahydrofolate + N-Formyl-GAR in the cytosol. Phosphoribosylglycinamide Formyltransferase (EC 2.1.2.2), encoded by ftu:FTT_0895 or fcf:FNFX1_1781.
- H2O + ATP + L-Glutamine + N-Formyl-GAR → 5'-Phosphoribosylformylglycinamidine + ADP + Phosphate + L-Glutamate + H+ in the cytosol. Phosphoribosylformylglycinamidine Synthase (EC 6.3.5.3), encoded by ftd:AS84_789.
- ATP + 5'-Phosphoribosylformylglycinamidine ⇌ AIR + ADP + Phosphate + H+ in the cytosol. Phosphoribosylformylglycinamidine Cyclo-Ligase (EC 6.3.3.1), encoded by ftu:FTT_0893.
- ATP + H2CO3 + AIR → 5-phosphoribosyl-5-carboxyaminoimidazole + ADP + Phosphate + 2 H+ in the cytosol. 5-Amino-1-(5-Phospho-D-Ribosyl)Imidazole:Carbon-Dioxide Ligase (Adp-Forming) (EC 6.3.4.18), encoded by ftd:AS84_274.
- FAICAR → H2O + IMP in the cytosol. IMP 1,2-hydrolase (decyclizing) (EC 2.1.2.3, 3.5.4.10), encoded by ftu:FTT_0203c.
- IMP + H2O + NAD ⇌ NADH + H+ + XMP in the cytosol. IMP dehydrogenase (EC 1.1.1.205), encoded by ftu:FTT_1317c.
- NH3 + XMP + ATP → PPi + AMP + GMP + 3 H+ in the cytosol. Gmp Synthetase (EC 6.3.4.1, 6.3.5.2), encoded by ftn:FTN_0897 or ftu:FTT_0909.
- H2O + ATP + L-Glutamine + XMP → PPi + AMP + L-Glutamate + 3 H+ + GMP in the cytosol. GMP synthase (EC 6.3.5.2), encoded by ftn:FTN_0897 or ftu:FTT_0909.
- GTP + L-Aspartate + IMP → Phosphate + GDP + 2 H+ + Adenylosuccinate in the cytosol. ADENYLOSUCCINATE-SYNTHASE-RXN (EC 6.3.4.4), encoded by ftd:AS84_535.
- 5'-Phosphoribosyl-4-carboxy-5-aminoimidazole + ATP + L-Aspartate → ADP + Phosphate + 2 H+ + SAICAR in the cytosol. Phosphoribosylaminoimidazole-Succinocarboxamide Synthetase (EC 6.3.2.6), encoded by ftd:AS84_279.
- ATP + IDP ⇌ ADP + ITP in the cytosol. ATP:IDP phosphotransferase (EC 2.7.4.6), encoded by ftl:FTL_1310.
- ITP + H2O → PPi + 2 H+ + IMP in the cytosol. Inosine 5'-triphosphate pyrophosphohydrolase (EC 3.6.1.-, 3.6.1.19, 3.6.1.8), encoded by pbq:C3V37_07720 or cst:CLOST_0588 or ftd:AS84_1032.
- →. ATP:ADP phosphatransferase, encoded by ftl:FTL_1310. Closed in the default model.
- ATP + GDP ⇌ ADP + GTP in the cytosol. Gdp Phosphotransferase (EC 2.7.4.6), encoded by ftl:FTL_1310.
- dIDP + ATP ⇌ dITP + ADP in the cytosol. Atp:Didp Phosphotransferase (EC 2.7.4.6), encoded by ftl:FTL_1310.
- dITP + H2O → dIMP + PPi + 2 H+ in the cytosol. 2'-Deoxyinosine-5'-triphosphate pyrophosphohydrolase (EC 3.6.1.-, 3.6.1.19), encoded by pbq:C3V37_07720 or cst:CLOST_0588 or ftd:AS84_1032.
- ATP + AMP + H+ ⇌ 2 ADP in the cytosol. Adenylokinase (EC 2.7.4.3), encoded by ftu:FTT_1161 or hbu:Hbut_1324.
- Guanine + deoxyribose-1-phosphate → Phosphate + Deoxyguanosine in the cytosol. Deoxyguanosine:orthophosphate ribosyltransferase (EC 2.4.2.1, 2.4.2.4), encoded by ftw:FTW_1473.
- Adenosine + Phosphate ⇌ Adenine + Ribose 1-phosphate in the cytosol. Purine Nucleoside Phosphorylase (EC 2.4.2.1), encoded by ftw:FTW_1473.
- PRPP + Adenine → PPi + AMP + H+ in the cytosol. ADENPRIBOSYLTRAN-RXN (EC 2.4.2.7, 2.4.2.8), encoded by syf:Synpcc7942_2454 or ftu:FTT_0078 or ftu:FTT_0205.
- Adenine + deoxyribose-1-phosphate → Deoxyadenosine + Phosphate in the cytosol. Deoxyadenosine:orthophosphate ribosyltransferase (EC 2.4.2.1), encoded by ftw:FTW_1473.
- H2O + AMP ⇌ alpha-D-Ribose 5-phosphate + Adenine in the cytosol. Amp Phosphoribohydrolase (EC 3.2.2.4), encoded by prr:AT705_21860.
- HYXN + Ribose 1-phosphate → Inosine + Phosphate in the cytosol. Inosine:Phosphate Alpha-D-Ribosyltransferase (EC 2.4.2.1, 2.4.2.15), encoded by ftw:FTW_1473.
- XAN + Ribose 1-phosphate → Xanthosine + Phosphate in the cytosol. Xanthosine:Orthophosphate Ribosyltransferase (EC 2.4.2.-, 2.4.2.1), encoded by ftw:FTW_1473.
- Guanine + Ribose 1-phosphate → Guanosine + Phosphate in the cytosol. Purine Nucleoside Phosphorylase (EC 2.4.2.1, 2.4.2.15), encoded by ftw:FTW_1473.
- HYXN + deoxyribose-1-phosphate → Deoxyinosine + Phosphate in the cytosol. Deoxyinosine:orthophosphate ribosyltransferase (EC 2.4.2.1, 2.4.2.4), encoded by ftw:FTW_1473.
- ATP + GTP ⇌ AMP + 2 H+ + Guanosine 5'-triphosphate,3'-diphosphate in the cytosol. Gtp Diphosphokinase (EC 2.7.6.5), encoded by fth:FTH_0284 or ftd:AS84_1319.
- Guanosine 5'-triphosphate,3'-diphosphate + H2O → Phosphate + Guanosine 3',5'-bis(diphosphate) + H+ in the cytosol. Guanosine-5'-Triphosphate,3'-Diphosphate Pyrophosphatase (EC 3.6.1.11, 3.6.1.40), encoded by fth:FTH_0613 or tid:Thein_0147.
- H2O + Guanosine 3',5'-bis(diphosphate) → PPi + GDP in the cytosol. Guanosine-3',5'-bis(diphosphate) 3'-pyrophosphohydrolase (EC 3.1.7.2), encoded by ftd:AS84_1319.
- ADPribose + H2O → AMP + 2 H+ + ribose-5-phosphate in the cytosol. Adp-Ribose Pyrophosphatase (EC 3.6.1.-, 3.6.1.13, 3.6.1.21), encoded by roc:HF520_09490.
- PRPP + HYXN → PPi + H+ + IMP in the cytosol. Hypoxanthine Phosphoribosyltransferase (EC 2.4.2.8), encoded by ftu:FTT_0205.
- PRPP + XAN → PPi + H+ + XMP in the cytosol. Xmp:Pyrophosphate Phosphoribosyltransferase (EC 2.4.2.22, 2.4.2.8), encoded by ftu:FTT_0205.
- H2O + L-Glutamine + PRPP → PPi + L-Glutamate + H+ + 5-Phosphoribosylamine in the cytosol. Glutamine Ribosylpyrophosphate 5-Phosphate Amidotransferase (EC 2.4.2.14), encoded by ftn:FTN_1700.
- 5-Phosphoribosylamine + ATP + Glycine → ADP + Phosphate + H+ + GAR in the cytosol. Phosphoribosylglycinamide Synthetase (EC 6.3.4.13), encoded by ftd:AS84_279.
- XppppX + H2O → H+ + XMP + XTP in the cytosol. P1,P4-Bis(5'-nucleosyl)-tetraphosphate nucleotidohydrolase (EC 3.6.1.17), encoded by bdc:DOE51_10590.
- XTP + H2O → PPi + 2 H+ + XMP in the cytosol. XTP pyrophosphohydrolase (EC 3.6.1.-, 3.6.1.19, 3.6.1.66), encoded by pbq:C3V37_07720 or cst:CLOST_0588 or ftd:AS84_1032.
- GppppG + H2O → GTP + H+ + GMP in the cytosol. Bis(5'-Nucleosyl)-Tetraphosphatase (Asymmetrical) (EC 3.6.1.17), encoded by bdc:DOE51_10590.
- ATP → cAMP + PPi + H+ in the cytosol. Adenylate Cyclase, Nucleus (EC 4.6.1.1), encoded by bof:FQV39_14950.
- GTP → cGMP + PPi + H+ in the cytosol. Guanylate Cyclase, Nucleus (EC 4.6.1.1, 4.6.1.2), encoded by bof:FQV39_14950.
- ATP + APS → Sulfate + H+ + AppppA in the cytosol. APS:ATP adenylyltransferase (EC 2.7.7.53), encoded by tlt:OCC_09334.
- AppppA + H2O ⇌ ATP + AMP + H+ in the cytosol. P1,P4-Bis(5'-Adenosyl)-Tetraphosphate Adenylohydrolase (EC 3.6.1.17, 3.6.1.61), encoded by bdc:DOE51_10590.
- H2O + AppppA ⇌ 2 ADP in the cytosol. Bis(5'-Nucleosyl)-Tetraphosphatase (Symmetrical) (EC 3.6.1.41), encoded by ftu:FTT_0470.
- ATP + ADP → Phosphate + H+ + AppppA in the cytosol. ADP:ATP adenylyltransferase (EC 2.7.7.53), encoded by tlt:OCC_09334.
- 5'-Phosphoribosyl-4-carboxy-5-aminoimidazole → H+ + 5-phosphoribosyl-5-carboxyaminoimidazole in the cytosol. 5-carboxyamino-1-(5-phospho-D-ribosyl)imidazole carboxymutase (EC 5.4.99.18), encoded by ftn:FTN_0422.

Subsystem: Purine metabolism